Folate Metabolism in Corynebacterium provencense SN15
Subsystem of EMBL GEMs Corynebacterium provencense SN15, a genome-scale metabolic model of Corynebacterium provencense SN15. It holds 12 reactions and 9 genes.
The model file names no subsystems; reactions are grouped by the subsystem or pathway that their identifiers have in BiGG, VMH, KEGG or MetaCyc, so a group may be only a fragment of its pathway.

1. Folate reductase, EC 1.5.1.3
   NADPH + Folate → 7,8-Dihydrofolate + NADP+  (cytosol)
   Genes: WP_078057539.1

2. Glycolaldehyde dehydrogenase, EC 1.2.1.21
   Glycolaldehyde + H2O + NAD+ → Glycolate + 2 H+ + NADH  (cytosol)
   Genes: WP_066588476.1 or WP_066588628.1

3. 2-amino-4-hydroxy-6-hydroxymethyldihydropteridine diphosphokinase
   ATP + 2 Amino 4 hydroxy 6 hydroxymethyl 7 8 dihydropteridine → AMP + H+ + 2 Amino 4 hydroxy 6 hydroxymethyl 7 8 dihydropteridine diphosphate  (cytosol)
   Genes: WP_066586818.1

4. Dihydropteroate synthase, EC 2.5.1.15
   4-Aminobenzoate + 2 Amino 4 hydroxy 6 hydroxymethyl 7 8 dihydropteridine diphosphate → Dihydropteroate + Diphosphate  (cytosol)
   Genes: WP_066586816.1

5. Formyltetrahydrofolate deformylase, EC 3.5.1.10
   10-Formyltetrahydrofolate + H2O → Formate + H+ + 5,6,7,8-Tetrahydrofolate  (cytosol)
   Genes: WP_066584788.1

6. Glycine Cleavage System, EC 2.1.2.10
   Glycine + NAD+ + 5,6,7,8-Tetrahydrofolate → CO2 + 5,10-Methylenetetrahydrofolate + NADH + Ammonium  (cytosol)
   Genes: WP_066586658.1

7. Methylenetetrahydrofolate dehydrogenase (NADP), EC 1.5.1.5
   5,10-Methylenetetrahydrofolate + NADP+ ⇌ 5,10-Methenyltetrahydrofolate + NADPH  (cytosol)
   Genes: WP_066583838.1

8. Methenyltetrahydrofolate cyclohydrolase, EC 3.5.4.9
   H2O + 5,10-Methenyltetrahydrofolate ⇌ 10-Formyltetrahydrofolate + H+  (cytosol)
   Genes: WP_066583838.1

9. Methylenetetrahydrofolate dehydrogenase  NAD, EC 1.5.1.15
   5,10-Methylenetetrahydrofolate + NAD+ → 5,10-Methenyltetrahydrofolate + NADH  (cytosol)
   Genes: WP_066583838.1

10. 5,10-methylenetetrahydrofolate reductase (NADH), EC 1.5.1.20
   2 H+ + 5,10-Methylenetetrahydrofolate + NADH → 5-Methyltetrahydrofolate + NAD+  (cytosol)
   Genes: WP_078057434.1

11. 5,10-methylenetetrahydrofolate reductase (NADH), EC 1.5.1.20
   H+ + 5,10-Methylenetetrahydrofolate + NADH → 5-Methyltetrahydrofolate + NAD+  (cytosol)
   Genes: WP_078057434.1

12. 5 10 methylenetetrahydrofolatereductase  NADPH, EC 1.5.1.20
   2 H+ + 5,10-Methylenetetrahydrofolate + NADPH → 5-Methyltetrahydrofolate + NADP+  (cytosol)
   Genes: WP_078057434.1